One subsystem of 378_genome (pavan-kumar-s/community_modelling), a genome-scale metabolic model of an organism or community that the file does not name: 3 reactions.

1. ATP:lipoate adenylyltransferase, EC 6.3.1.20, 2.7.7.63
   ATP + Lipoate => PPi + Lipoyl-AMP  (cytosol)
   KEGG R07770; MetaNetX MNXR101081

2. rxn07585, EC 6.3.1.20, 2.7.7.63
   Apoprotein + Lipoyl-AMP => 2 H+ + AMP + Protein N6-(lipoyl)lysine  (cytosol)
   KEGG R07771; MetaNetX MNXR111358

3. ATP:lipoate adenylyltransferase, EC 6.3.1.20, 2.7.7.63
   ATP + (R)-Lipoic acid => PPi + Lipoyl-AMP  (cytosol)

Subsystem: lipoate salvage I